AGORA2 Bacillus halodurans C 125: Cholesterol metabolism
Organism: Bacillus halodurans C 125
4 reactions and 4 genes.

1. Dimethylallyltranstransferase (DMATT), EC 2.5.1.1
   Dimethylallyl diphosphate + Isopentenyl diphosphate -> Geranyl diphosphate + Diphosphate  (cytosol)
   Genes: g.598.peg.2728 and unknown genes

2. Geranyltranstransferase (GRTT), EC 2.5.1.10
   Geranyl diphosphate + Isopentenyl diphosphate -> Farnesyl diphosphate + Diphosphate  (cytosol)
   Genes: unknown genes and g.598.peg.2728) or g.598.peg.2728

3. Farnesyltranstransferase (FRTT), EC 2.5.1.29
   Farnesyl diphosphate + Isopentenyl diphosphate -> 2-trans,6-trans,10-trans-geranylgeranyl diphosphate(3-) + Diphosphate  (cytosol)
   Genes: g.598.peg.389 or g.598.peg.29

4. Farnesyltranstransferase (Trans, Trans, Cis-Geranylgeranyl Diphosphate-Generating) (FT), EC 2.5.1.-
   Farnesyl diphosphate + Isopentenyl diphosphate -> Diphosphate + trans,trans,cis-Geranylgeranyl diphosphate  (cytosol)
   Genes: g.598.peg.1020